# beta-Lactam resistance - Sulfitobacter sp. DSM 110093
KEGG pathway sulm01501
Organism: Sulfitobacter sp. DSM 110093 (Prokaryotes > Bacteria > Alphaproteobacteria > Rhodobacterales)
The steps and any description are KEGG's general ones. This genome's genes are matched to them by orthology.
Only part of this genome's gene assignments is listed here.
Class: Human Diseases > Drug resistance: antimicrobial

Interactions and regulation (reference wiring, genes placed by orthology)
* Key: -> activation, -| inhibition, => induced expression, =| repressed expression, --- binding, -+- dissociation, ..> indirect effect, -/- lost interaction, ... state change.
* beta-Lactam antibiotics -| ftsI

Genes
* ftsI (DSM110093_01141): cell division protein FtsI (penicillin-binding protein 3) [K03587; EC 3.4.16.4]
